L-methionine degradation II in an organism or community that the file does not name
Subsystem of ecoli (jotech/gapseq), a genome-scale metabolic model of an organism or community that the file does not name. It holds 5 reactions and 6 genes.

reaction | equation | compartment | EC | gene rule | PMID
rxn00456_c0: L-methionine methanethiol-lyase (deaminating;2-oxobutanoate-forming) | H2O + L-Methionine => NH3 + 2-Oxobutyrate + MTTL | cytosol | 4.4.1.11 | NP_418374.1 | -
rxn03263_c0: Selenomethionine methanethiol-lyase (deaminating) | H2O + Selenomethionine <=> NH3 + 2-Oxobutyrate + Methaneselenol | cytosol | 4.4.1.1, 4.4.1.28 | NP_416139.1 or NP_416909.1 or NP_416916.1 or NP_418164.4 or NP_418374.1 or YP_026202.1 | -
rxn14359_c0: L-methionine methanethiol-lyase | L-Methionine <=> MTTL + 2-Aminobut-2-enoate | cytosol | 4.4.1.11 | NP_418374.1 | -
rxn14167_c0: 2-Aminobut-2-enoate aminohydrolase (spontaneous) | H2O + 2-Aminobut-2-enoate => NH3 + 2-Oxobutyrate | cytosol | 4.4.1.1, 4.4.1.28 | NP_416139.1 or NP_416909.1 or NP_416916.1 or NP_418164.4 or NP_418374.1 or YP_026202.1 | -
rxn44493_c0: 2-iminopropanoate deaminase | H2O + 2-iminiopropanoate => Pyruvate + NH3 | cytosol | 3.5.99.10 | - | -

Genes: NP_418374.1, NP_416139.1, NP_416909.1, NP_416916.1, NP_418164.4, YP_026202.1